Reactions with no subsystem in an organism or community that the file does not name (part 308 of 453)
Subsystem of ATLASmodel_new (apachecolab/GEM-Generation-Pipeline), a genome-scale metabolic model of an organism or community that the file does not name. It holds 133845 reactions.

88672. R22190
   2 H+ + 1,2,4-Trichlorobenzene <=> Cl- + 1,4-Dichlorobenzene

88673. R22494
   2 H+ + 1,4-Dichlorobenzene <=> Cl- + Chlorobenzene

88674. R22293
   2 H+ + 1,2-Dichlorobenzene <=> Cl- + Chlorobenzene

88675. R22392
   2 H+ + 1,3-Dichlorobenzene <=> Cl- + Chlorobenzene

88676. R22480
   2 H+ + Chlorobenzene <=> Cl- + Benzene

88677. R130390
   H2O + Benzamide <=> CO2 + Ammonia + Benzene

88678. R131411
   Benzoate <=> CO2 + Benzene

88679. R132108
   Ammonia + Pyruvate + Benzene <=> H2O + L-Phenylalanine

88680. R129823
   H2O + Angiotensin (5-8) <=> L-Phenylalanine + Angiotensin (5-7)

88681. R133995
   ATP + L-Phenylalanine + Angiotensin (5-7) <=> Diphosphate + AMP + Angiotensin (5-8)

88682. R134457
   ATP + L-Phenylalanine + Angiotensin (5-7) <=> ADP + Orthophosphate + Angiotensin (5-8)

88683. R133952
   ATP + L-Phenylalanine + Angiotensin (1-7) <=> Diphosphate + AMP + Angiotensin II

88684. R134311
   ATP + L-Histidine + Angiotensin II <=> Diphosphate + AMP + Angiotensin (1-9)

88685. R133953
   ATP + L-Leucine + Angiotensin (1-9) <=> Diphosphate + AMP + Angiotensin I

88686. R134408
   ATP + L-Leucine + Angiotensin (1-9) <=> ADP + Orthophosphate + Angiotensin I

88687. R134783
   ATP + L-Histidine + Angiotensin II <=> ADP + Orthophosphate + Angiotensin (1-9)

88688. R134407
   ATP + L-Phenylalanine + Angiotensin (1-7) <=> ADP + Orthophosphate + Angiotensin II

88689. R134648
   ATP + L-Aspartate + Angiotensin III <=> ADP + Orthophosphate + Angiotensin II

88690. R134111
   ATP + Acetate + L-Phenylalanine <=> Diphosphate + AMP + N-Acetyl-L-phenylalanine

88691. R130103
   H2O + N-Acetyl-L-phenylalanyl-L-diiodotyrosine <=> 3,5-Diiodo-L-tyrosine + N-Acetyl-L-phenylalanine

88692. R131560
   N-Acetyl-L-phenylalanine <=> CO2 + N-(2-Phenylethyl)-acetamide

88693. R134168
   ATP + Acetate + Phenethylamine <=> Diphosphate + AMP + N-(2-Phenylethyl)-acetamide

88694. R134634
   ATP + Acetate + Phenethylamine <=> ADP + Orthophosphate + N-(2-Phenylethyl)-acetamide

88695. R133144
   N-Acetyl-L-phenylalanine <=> trans-Cinnamate + Acetamide

88696. R119028
   Citrate + Cinnamoyl-CoA <=> trans-Cinnamate + (3S)-Citryl-CoA

88697. R119103
   Propanoate + Cinnamoyl-CoA <=> Propanoyl-CoA + trans-Cinnamate

88698. R119342
   (S)-Lactate + Cinnamoyl-CoA <=> trans-Cinnamate + Lactoyl-CoA

88699. R119568
   3-Oxopropanoate + Cinnamoyl-CoA <=> trans-Cinnamate + 3-Oxopropionyl-CoA

88700. R119796
   Hexadecanoic acid + Cinnamoyl-CoA <=> Palmitoyl-CoA + trans-Cinnamate

88701. R118957
   Hexadecanoic acid + Tetradecanoyl-CoA <=> Palmitoyl-CoA + Tetradecanoic acid

88702. R118958
   Hexadecanoic acid + Eicosanoyl-CoA <=> Palmitoyl-CoA + Icosanoic acid

88703. R118959
   Hexadecanoic acid + gamma-Linolenoyl-CoA <=> Palmitoyl-CoA + (6Z,9Z,12Z)-Octadecatrienoic acid

88704. R118963
   Palmitoyl-CoA + Phenylacetic acid <=> Hexadecanoic acid + Phenylacetyl-CoA

88705. R118964
   Hexadecanoic acid + Benzoyl acetyl-CoA <=> Palmitoyl-CoA + 3-Oxo-3-phenylpropanoate

88706. R118965
   Hexadecanoic acid + [(1R)-2,2,3-Trimethyl-5-oxocyclopent-3-enyl]acetyl-CoA <=> Palmitoyl-CoA + 2-Oxo-delta3-4,5,5-trimethylcyclopentenylacetate

88707. R118966
   Palmitoyl-CoA + 3-Methylbutanoic acid <=> Hexadecanoic acid + 3-Methylbutanoyl-CoA

88708. R118844
   L-Malyl-CoA + 3-Methylbutanoic acid <=> (S)-Malate + 3-Methylbutanoyl-CoA

88709. R118823
   (S)-Malate + Pentanoyl-CoA <=> Pentanoate + L-Malyl-CoA

88710. R118824
   (S)-Malate + Propenoyl-CoA <=> Acrylic acid + L-Malyl-CoA

88711. R118825
   (S)-Malate + Citramalyl-CoA <=> Citramalate + L-Malyl-CoA

88712. R118826
   L-Malyl-CoA + 2-Methylbutyrate <=> (S)-Malate + 2-Methylbutanoyl-CoA

88713. R118835
   (S)-Malate + Eicosanoyl-CoA <=> L-Malyl-CoA + Icosanoic acid

88714. R118842
   (S)-Malate + Tetradecanoyl-CoA <=> L-Malyl-CoA + Tetradecanoic acid

88715. R118845
   (S)-Malate + gamma-Linolenoyl-CoA <=> L-Malyl-CoA + (6Z,9Z,12Z)-Octadecatrienoic acid

88716. R118846
   (S)-Malate + 2-Hydroxyglutaryl-CoA <=> (R)-2-Hydroxyglutarate + L-Malyl-CoA

88717. R118847
   2-Succinylbenzoate + L-Malyl-CoA <=> (S)-Malate + 2-Succinylbenzoyl-CoA

88718. R118848
   (S)-Malate + 5-Hydroxypentanoyl-CoA <=> 5-Hydroxypentanoate + L-Malyl-CoA

88719. R119061
   (3S)-Citryl-CoA + 5-Hydroxypentanoate <=> Citrate + 5-Hydroxypentanoyl-CoA

88720. R119025
   Citrate + Oleoyl-CoA <=> (3S)-Citryl-CoA + (9Z)-Octadecenoic acid

88721. R119026
   Glutarate + (3S)-Citryl-CoA <=> Citrate + Glutaryl-CoA

88722. R119029
   Citrate + Phenylacetyl-CoA <=> (3S)-Citryl-CoA + Phenylacetic acid

88723. R119030
   Citrate + 2,3-Dehydroacyl-CoA <=> (3S)-Citryl-CoA + 2,3-Ene acid

88724. R119034
   Citrate + Lactoyl-CoA <=> (S)-Lactate + (3S)-Citryl-CoA

88725. R114915
   (S)-Lactate + Glucosinolate <=> (S)-2-O-Sulfolactate + desulfo-Glucosinolate

88726. R113897
   3'-Phosphoadenylyl sulfate|3'-Phosphoadenosine5'-phosphosulfate|3'-Phospho-5'-adenylylsulfate|PAPS| + desulfo-Glucosinolate <=> Adenosine 3',5'-bisphosphate + Glucosinolate

88727. R113969
   AMP + Glucosinolate <=> Adenylyl sulfate + desulfo-Glucosinolate

88728. R114053
   D-Glucose + Glucosinolate <=> D-Galactose 6-sulfate + desulfo-Glucosinolate

88729. R114136
   UDP-N-acetyl-alpha-D-glucosamine|UDP-N-acetyl-D-glucosamine|UDP-N-acetylglucosamine| + Glucosinolate <=> UDP-N-acetyl-D-galactosamine 4-sulfate + desulfo-Glucosinolate

88730. R114218
   L-Serine + Glucosinolate <=> L-Serine O-sulfate + desulfo-Glucosinolate

88731. R114299
   Alcohol + Glucosinolate <=> Alkyl sulfate + desulfo-Glucosinolate

88732. R114381
   Ascorbate + Glucosinolate <=> Ascorbate 2-sulfate + desulfo-Glucosinolate

88733. R114460
   Choline + Glucosinolate <=> Choline sulfate + desulfo-Glucosinolate

88734. R114624
   N-Acetyl-D-glucosamine + Glucosinolate <=> N-Acetylglucosamine 4-sulfate + desulfo-Glucosinolate

88735. R114625
   N-Acetyl-D-glucosamine + Glucosinolate <=> N-Acetyl-D-glucosamine 6-sulfate + desulfo-Glucosinolate

88736. R114768
   Phenol + Glucosinolate <=> Aryl sulfate + desulfo-Glucosinolate

88737. R114842
   Glycerone + Glucosinolate <=> Glycerone sulfate + desulfo-Glucosinolate

88738. R114987
   Cholesterol + Glucosinolate <=> desulfo-Glucosinolate + Cholesterol sulfate

88739. R115058
   D-Glucuronate + Glucosinolate <=> L-Iduronate 2-sulfate + desulfo-Glucosinolate

88740. R115121
   desulfo-Glucosinolate <=> Methanol + Glucosinolate

88741. R114554
   Methanol + Taurolithocholate sulfate <=> Taurolithocholate + Monomethyl sulfate

88742. R113943
   3'-Phosphoadenylyl sulfate|3'-Phosphoadenosine5'-phosphosulfate|3'-Phospho-5'-adenylylsulfate|PAPS| + Taurolithocholate <=> Adenosine 3',5'-bisphosphate + Taurolithocholate sulfate

88743. R113983
   AMP + Taurolithocholate sulfate <=> Adenylyl sulfate + Taurolithocholate

88744. R114067
   D-Glucose + Taurolithocholate sulfate <=> D-Galactose 6-sulfate + Taurolithocholate

88745. R114150
   UDP-N-acetyl-alpha-D-glucosamine|UDP-N-acetyl-D-glucosamine|UDP-N-acetylglucosamine| + Taurolithocholate sulfate <=> Taurolithocholate + UDP-N-acetyl-D-galactosamine 4-sulfate

88746. R114232
   Taurolithocholate + L-Serine O-sulfate <=> L-Serine + Taurolithocholate sulfate

88747. R114313
   Alcohol + Taurolithocholate sulfate <=> Alkyl sulfate + Taurolithocholate

88748. R114244
   L-Serine + Alkyl sulfate <=> Alcohol + L-Serine O-sulfate

88749. R114163
   UDP-N-acetyl-alpha-D-glucosamine|UDP-N-acetyl-D-glucosamine|UDP-N-acetylglucosamine| + L-Serine O-sulfate <=> L-Serine + UDP-N-acetyl-D-galactosamine 4-sulfate

88750. R114014
   AMP + UDP-N-acetyl-D-galactosamine 4-sulfate <=> UDP-N-acetyl-alpha-D-glucosamine|UDP-N-acetyl-D-glucosamine|UDP-N-acetylglucosamine| + Adenylyl sulfate

88751. R86276
   dGDP + 2'-Phosphoadenylylsulfate <=> Adenylyl sulfate + dGTP

88752. R86576
   dGMP + 2'-Phosphoadenylylsulfate <=> Adenylyl sulfate + dGDP

88753. R86815
   dTDP + 2'-Phosphoadenylylsulfate <=> Adenylyl sulfate + dTTP

88754. R87113
   dTMP + 2'-Phosphoadenylylsulfate <=> Adenylyl sulfate + dTDP

88755. R87945
   Thiamine + 2'-Phosphoadenylylsulfate <=> Adenylyl sulfate + Thiamin monophosphate

88756. R88143
   Xylitol + 2'-Phosphoadenylylsulfate <=> Adenylyl sulfate + D-Ribitol 5-phosphate

88757. R88388
   Guanosine + 2'-Phosphoadenylylsulfate <=> GMP + Adenylyl sulfate

88758. R76179
   GMP + Guanosine 3',5'-bis(diphosphate) <=> GDP + GTP

88759. R76323
   GMP + Phosphatidylinositol-3,4,5-trisphosphate <=> GDP + 1-Phosphatidyl-1D-myo-inositol 3,5-bisphosphate

88760. R76558
   Glycolate + Phosphatidylinositol-3,4,5-trisphosphate <=> 2-Phosphoglycolate + 1-Phosphatidyl-1D-myo-inositol 3,5-bisphosphate

88761. R76559
   Glycolate + O-Phospho-4-hydroxy-L-threonine <=> 2-Phosphoglycolate + 4-Hydroxy-L-threonine

88762. R76324
   GMP + O-Phospho-4-hydroxy-L-threonine <=> GDP + 4-Hydroxy-L-threonine

88763. R78064
   3'-Phosphooligonucleotide + 4-Hydroxy-L-threonine <=> RNA + O-Phospho-4-hydroxy-L-threonine

88764. R59201
   N-Methylhistamine + 2-Oxo-3-hydroxy-4-phosphobutanoate <=> Methylimidazole acetaldehyde + O-Phospho-4-hydroxy-L-threonine

88765. R59176
   N-Methylhistamine + Hydroxypyruvaldehyde phosphate <=> Methylimidazole acetaldehyde + 3-Amino-2-oxopropyl phosphate

88766. R59179
   N-Methylhistamine + Pyruvophenone <=> Methylimidazole acetaldehyde + D-Cathinone

88767. R59195
   N-Methylhistamine + 3-Methoxy-4-hydroxyphenylacetaldehyde <=> 3-Methoxytyramine + Methylimidazole acetaldehyde

88768. R58795
   1-(p-Hydroxyphenyl)ethylamine + 3-Methoxy-4-hydroxyphenylacetaldehyde <=> 3-Methoxytyramine + 4'-Hydroxyacetophenone

88769. R59234
   2,5-Diaminohexanoate + 3-Methoxy-4-hydroxyphenylacetaldehyde <=> 3-Methoxytyramine + 2-Amino-5-oxohexanoate

88770. R59326
   3-Methoxy-4-hydroxyphenylacetaldehyde + beta-Phenylalanoyl-CoA <=> 3-Methoxytyramine + Benzoyl acetyl-CoA

88771. R59328
   3-Methoxytyramine + 2-Oxo-9-methylthiononanoic acid <=> 3-Methoxy-4-hydroxyphenylacetaldehyde + Pentahomomethionine

88772. R59363
   L-Normetanephrine + 2-Oxo-9-methylthiononanoic acid <=> 3-Methoxy-4-hydroxyphenylglycolaldehyde + Pentahomomethionine

88773. R59402
   5-Hydroxykynurenine + 2-Oxo-9-methylthiononanoic acid <=> 4-(2-Amino-5-hydroxyphenyl)-2,4-dioxobutanoate + Pentahomomethionine

88774. R59435
   3-Aminopropanal + 2-Oxo-9-methylthiononanoic acid <=> Pentahomomethionine + Malonaldehyde

88775. R59467
   Se-Methyl-L-selenocysteine + 2-Oxo-9-methylthiononanoic acid <=> Pentahomomethionine + Methylselenopyruvate

88776. R59501
   Parapyruvate + Pentahomomethionine <=> 4-Hydroxy-4-methylglutamate + 2-Oxo-9-methylthiononanoic acid

88777. R59532
   2-Oxo-3-hydroxy-4-phosphobutanoate + Pentahomomethionine <=> O-Phospho-4-hydroxy-L-threonine + 2-Oxo-9-methylthiononanoic acid

88778. R59565
   Clavaminic acid + 2-Oxo-9-methylthiononanoic acid <=> Clavulanate-9-aldehyde + Pentahomomethionine

88779. R59592
   Glyoxal + Pentahomomethionine <=> Aminoacetaldehyde + 2-Oxo-9-methylthiononanoic acid

88780. R59617
   2-Oxo-9-methylthiononanoic acid + Ethylendiamine dihydroiodide <=> Aminoacetaldehyde + Pentahomomethionine

88781. R59644
   2-Oxo-9-methylthiononanoic acid + L-beta-Phenylalanine <=> 3-Oxo-3-phenylpropanoate + Pentahomomethionine

88782. R59668
   beta-Phenylalanoyl-CoA + 2-Oxo-9-methylthiononanoic acid <=> Benzoyl acetyl-CoA + Pentahomomethionine

88783. R59694
   Amphetamine + 2-Oxo-9-methylthiononanoic acid <=> Phenylacetone + Pentahomomethionine

88784. R59692
   Amphetamine + Hydroxypyruvaldehyde phosphate <=> 3-Amino-2-oxopropyl phosphate + Phenylacetone

88785. R59695
   Amphetamine + Pyruvophenone <=> D-Cathinone + Phenylacetone

88786. R59697
   Amphetamine + 2-Oxo-5-methylthiopentanoic acid <=> Phenylacetone + Homomethionine

88787. R59698
   Amphetamine + 2-Oxo-6-methylthiohexanoic acid <=> Phenylacetone + Dihomomethionine

88788. R59700
   Amphetamine + Nocardicin D <=> Phenylacetone + Nocardicin C

88789. R59701
   Amphetamine + Deamino-alpha-keto-demethylphosphinothricin <=> Phenylacetone + Demethylphosphinothricin

88790. R59702
   Amphetamine + LysW-gamma-L-alpha-aminoadipate 6-semialdehyde <=> Phenylacetone + LysW-gamma-L-lysine

88791. R59703
   Amphetamine + 2-Oxo-4-phenylbutyric acid <=> Phenylacetone + L-Homophenylalanine

88792. R59704
   Amphetamine + (2R,3R)-3-Methylglutamyl-5-semialdehyde-N6-lysine <=> Phenylacetone + (2R,3R)-3-Methylornithinyl-N6-lysine

88793. R59705
   Amphetamine + 2'-Deamino-2'-hydroxy-6'-dehydroparomamine <=> Phenylacetone + 2'-Deamino-2'-hydroxyneamine

88794. R59706
   Amphetamine + (3S)-2-Oxo-3-phenylbutanoate <=> Phenylacetone + (2S,3S)-3-Methylphenylalanine

88795. R59707
   Amphetamine + C20911 <=> Phenylacetone + C20912

88796. R59708
   Amphetamine + LysW-L-glutamate 5-semialdehyde <=> Phenylacetone + LysW-L-ornithine

88797. R59711
   Amphetamine + 3,5-Dihydroxyphenylglyoxylate <=> 3,5-Dihydroxy-phenylglycine + Phenylacetone

88798. R133202
   (+)-Norephedrine <=> Ammonia + Phenylacetone

88799. R59525
   Parapyruvate + 3,5-Dihydroxy-phenylglycine <=> 4-Hydroxy-4-methylglutamate + 3,5-Dihydroxyphenylglyoxylate

88800. R59555
   2-Oxo-3-hydroxy-4-phosphobutanoate + 3,5-Dihydroxy-phenylglycine <=> O-Phospho-4-hydroxy-L-threonine + 3,5-Dihydroxyphenylglyoxylate

88801. R59585
   Clavaminic acid + 3,5-Dihydroxyphenylglyoxylate <=> Clavulanate-9-aldehyde + 3,5-Dihydroxy-phenylglycine

88802. R58804
   1-(p-Hydroxyphenyl)ethylamine + Clavulanate-9-aldehyde <=> Clavaminic acid + 4'-Hydroxyacetophenone

88803. R59202
   Methylimidazole acetaldehyde + Clavaminic acid <=> N-Methylhistamine + Clavulanate-9-aldehyde

88804. R59197
   L-Normetanephrine + Methylimidazole acetaldehyde <=> N-Methylhistamine + 3-Methoxy-4-hydroxyphenylglycolaldehyde

88805. R59198
   N-Methylhistamine + 4-(2-Amino-5-hydroxyphenyl)-2,4-dioxobutanoate <=> 5-Hydroxykynurenine + Methylimidazole acetaldehyde

88806. R58798
   1-(p-Hydroxyphenyl)ethylamine + 4-(2-Amino-5-hydroxyphenyl)-2,4-dioxobutanoate <=> 5-Hydroxykynurenine + 4'-Hydroxyacetophenone

88807. R59237
   2,5-Diaminohexanoate + 4-(2-Amino-5-hydroxyphenyl)-2,4-dioxobutanoate <=> 5-Hydroxykynurenine + 2-Amino-5-oxohexanoate

88808. R59347
   3-Methoxytyramine + 4-(2-Amino-5-hydroxyphenyl)-2,4-dioxobutanoate <=> 3-Methoxy-4-hydroxyphenylacetaldehyde + 5-Hydroxykynurenine

88809. R59330
   3-Methoxytyramine + 2-Oxo-4-phenylbutyric acid <=> 3-Methoxy-4-hydroxyphenylacetaldehyde + L-Homophenylalanine

88810. R59365
   L-Normetanephrine + 2-Oxo-4-phenylbutyric acid <=> 3-Methoxy-4-hydroxyphenylglycolaldehyde + L-Homophenylalanine

88811. R59413
   5-Hydroxykynurenine + 2-Oxo-4-phenylbutyric acid <=> 4-(2-Amino-5-hydroxyphenyl)-2,4-dioxobutanoate + L-Homophenylalanine

88812. R59445
   3-Aminopropanal + 2-Oxo-4-phenylbutyric acid <=> L-Homophenylalanine + Malonaldehyde

88813. R59476
   Se-Methyl-L-selenocysteine + 2-Oxo-4-phenylbutyric acid <=> L-Homophenylalanine + Methylselenopyruvate

88814. R59503
   Parapyruvate + L-Homophenylalanine <=> 4-Hydroxy-4-methylglutamate + 2-Oxo-4-phenylbutyric acid

88815. R59534
   2-Oxo-3-hydroxy-4-phosphobutanoate + L-Homophenylalanine <=> O-Phospho-4-hydroxy-L-threonine + 2-Oxo-4-phenylbutyric acid

88816. R59574
   Clavaminic acid + 2-Oxo-4-phenylbutyric acid <=> Clavulanate-9-aldehyde + L-Homophenylalanine

88817. R59601
   Glyoxal + L-Homophenylalanine <=> Aminoacetaldehyde + 2-Oxo-4-phenylbutyric acid

88818. R59619
   Ethylendiamine dihydroiodide + 2-Oxo-4-phenylbutyric acid <=> Aminoacetaldehyde + L-Homophenylalanine

88819. R59646
   2-Oxo-4-phenylbutyric acid + L-beta-Phenylalanine <=> 3-Oxo-3-phenylpropanoate + L-Homophenylalanine

88820. R59670
   beta-Phenylalanoyl-CoA + 2-Oxo-4-phenylbutyric acid <=> Benzoyl acetyl-CoA + L-Homophenylalanine

88821. R59724
   D-Cathinone + 2-Oxo-4-phenylbutyric acid <=> L-Homophenylalanine + Pyruvophenone

88822. R59756
   1-Aminomethylphosphonic acid + 2-Oxo-4-phenylbutyric acid <=> L-Homophenylalanine + Formylphosphonate

88823. R59778
   Hydroxypyruvaldehyde phosphate + L-Homophenylalanine <=> 3-Amino-2-oxopropyl phosphate + 2-Oxo-4-phenylbutyric acid

88824. R59798
   3,5-Dihydroxy-phenylglycine + 2-Oxo-4-phenylbutyric acid <=> 3,5-Dihydroxyphenylglyoxylate + L-Homophenylalanine

88825. R59612
   3,5-Dihydroxy-phenylglycine + Glyoxal <=> Aminoacetaldehyde + 3,5-Dihydroxyphenylglyoxylate

88826. R59637
   Aminoacetaldehyde + 3,5-Dihydroxy-phenylglycine <=> 3,5-Dihydroxyphenylglyoxylate + Ethylendiamine dihydroiodide

88827. R59663
   3,5-Dihydroxyphenylglyoxylate + L-beta-Phenylalanine <=> 3-Oxo-3-phenylpropanoate + 3,5-Dihydroxy-phenylglycine

88828. R59204
   Methylimidazole acetaldehyde + L-beta-Phenylalanine <=> N-Methylhistamine + 3-Oxo-3-phenylpropanoate

88829. R59199
   2,5-Diaminohexanoate + Methylimidazole acetaldehyde <=> N-Methylhistamine + 2-Amino-5-oxohexanoate

88830. R59200
   N-Methylhistamine + Parapyruvate <=> Methylimidazole acetaldehyde + 4-Hydroxy-4-methylglutamate

88831. R59203
   N-Methylhistamine + Aminoacetaldehyde <=> Methylimidazole acetaldehyde + Ethylendiamine dihydroiodide

88832. R59241
   2,5-Diaminohexanoate + Aminoacetaldehyde <=> 2-Amino-5-oxohexanoate + Ethylendiamine dihydroiodide

88833. R59331
   3-Methoxy-4-hydroxyphenylacetaldehyde + Ethylendiamine dihydroiodide <=> 3-Methoxytyramine + Aminoacetaldehyde

88834. R59332
   3-Methoxytyramine + 2-Oxo-5-methylthiopentanoic acid <=> 3-Methoxy-4-hydroxyphenylacetaldehyde + Homomethionine

88835. R59367
   L-Normetanephrine + 2-Oxo-5-methylthiopentanoic acid <=> 3-Methoxy-4-hydroxyphenylglycolaldehyde + Homomethionine

88836. R59405
   5-Hydroxykynurenine + 2-Oxo-5-methylthiopentanoic acid <=> 4-(2-Amino-5-hydroxyphenyl)-2,4-dioxobutanoate + Homomethionine

88837. R59438
   3-Aminopropanal + 2-Oxo-5-methylthiopentanoic acid <=> Homomethionine + Malonaldehyde

88838. R59470
   Se-Methyl-L-selenocysteine + 2-Oxo-5-methylthiopentanoic acid <=> Homomethionine + Methylselenopyruvate

88839. R59505
   Parapyruvate + Homomethionine <=> 4-Hydroxy-4-methylglutamate + 2-Oxo-5-methylthiopentanoic acid

88840. R59536
   2-Oxo-3-hydroxy-4-phosphobutanoate + Homomethionine <=> O-Phospho-4-hydroxy-L-threonine + 2-Oxo-5-methylthiopentanoic acid

88841. R59568
   Clavaminic acid + 2-Oxo-5-methylthiopentanoic acid <=> Clavulanate-9-aldehyde + Homomethionine

88842. R59595
   Glyoxal + Homomethionine <=> Aminoacetaldehyde + 2-Oxo-5-methylthiopentanoic acid

88843. R59620
   2-Oxo-5-methylthiopentanoic acid + Ethylendiamine dihydroiodide <=> Aminoacetaldehyde + Homomethionine

88844. R59647
   2-Oxo-5-methylthiopentanoic acid + L-beta-Phenylalanine <=> 3-Oxo-3-phenylpropanoate + Homomethionine

88845. R59671
   beta-Phenylalanoyl-CoA + 2-Oxo-5-methylthiopentanoic acid <=> Benzoyl acetyl-CoA + Homomethionine

88846. R59718
   D-Cathinone + 2-Oxo-5-methylthiopentanoic acid <=> Homomethionine + Pyruvophenone

88847. R59746
   1-Aminomethylphosphonic acid + 2-Oxo-5-methylthiopentanoic acid <=> Homomethionine + Formylphosphonate

88848. R59772
   Hydroxypyruvaldehyde phosphate + Homomethionine <=> 3-Amino-2-oxopropyl phosphate + 2-Oxo-5-methylthiopentanoic acid

88849. R59792
   3,5-Dihydroxy-phenylglycine + 2-Oxo-5-methylthiopentanoic acid <=> 3,5-Dihydroxyphenylglyoxylate + Homomethionine

88850. R59687
   3,5-Dihydroxyphenylglyoxylate + beta-Phenylalanoyl-CoA <=> Benzoyl acetyl-CoA + 3,5-Dihydroxy-phenylglycine

88851. R59243
   2-Amino-5-oxohexanoate + beta-Phenylalanoyl-CoA <=> 2,5-Diaminohexanoate + Benzoyl acetyl-CoA

88852. R59210
   2,5-Diaminohexanoate + Glyoxal <=> 2-Amino-5-oxohexanoate + Aminoacetaldehyde

88853. R59215
   2,5-Diaminohexanoate + Hydroxypyruvaldehyde phosphate <=> 2-Amino-5-oxohexanoate + 3-Amino-2-oxopropyl phosphate

88854. R59218
   2,5-Diaminohexanoate + Pyruvophenone <=> 2-Amino-5-oxohexanoate + D-Cathinone

88855. R59236
   2,5-Diaminohexanoate + 3-Methoxy-4-hydroxyphenylglycolaldehyde <=> L-Normetanephrine + 2-Amino-5-oxohexanoate

88856. R59344
   3-Methoxy-4-hydroxyphenylacetaldehyde + L-Normetanephrine <=> 3-Methoxy-4-hydroxyphenylglycolaldehyde + 3-Methoxytyramine

88857. R59361
   3-Methoxy-4-hydroxyphenylglycolaldehyde + beta-Phenylalanoyl-CoA <=> L-Normetanephrine + Benzoyl acetyl-CoA

88858. R59366
   L-Normetanephrine + Aminoacetaldehyde <=> 3-Methoxy-4-hydroxyphenylglycolaldehyde + Ethylendiamine dihydroiodide

88859. R59422
   4-(2-Amino-5-hydroxyphenyl)-2,4-dioxobutanoate + Ethylendiamine dihydroiodide <=> 5-Hydroxykynurenine + Aminoacetaldehyde

88860. R59381
   L-Normetanephrine + 4-(2-Amino-5-hydroxyphenyl)-2,4-dioxobutanoate <=> 3-Methoxy-4-hydroxyphenylglycolaldehyde + 5-Hydroxykynurenine

88861. R59368
   L-Normetanephrine + 2-Oxo-6-methylthiohexanoic acid <=> 3-Methoxy-4-hydroxyphenylglycolaldehyde + Dihomomethionine

88862. R59333
   3-Methoxytyramine + 2-Oxo-6-methylthiohexanoic acid <=> 3-Methoxy-4-hydroxyphenylacetaldehyde + Dihomomethionine

88863. R59406
   5-Hydroxykynurenine + 2-Oxo-6-methylthiohexanoic acid <=> 4-(2-Amino-5-hydroxyphenyl)-2,4-dioxobutanoate + Dihomomethionine

88864. R59439
   3-Aminopropanal + 2-Oxo-6-methylthiohexanoic acid <=> Dihomomethionine + Malonaldehyde

88865. R59471
   Se-Methyl-L-selenocysteine + 2-Oxo-6-methylthiohexanoic acid <=> Dihomomethionine + Methylselenopyruvate

88866. R59506
   Parapyruvate + Dihomomethionine <=> 4-Hydroxy-4-methylglutamate + 2-Oxo-6-methylthiohexanoic acid

88867. R59537
   2-Oxo-3-hydroxy-4-phosphobutanoate + Dihomomethionine <=> O-Phospho-4-hydroxy-L-threonine + 2-Oxo-6-methylthiohexanoic acid

88868. R59569
   Clavaminic acid + 2-Oxo-6-methylthiohexanoic acid <=> Clavulanate-9-aldehyde + Dihomomethionine

88869. R59596
   Glyoxal + Dihomomethionine <=> Aminoacetaldehyde + 2-Oxo-6-methylthiohexanoic acid

88870. R59621
   2-Oxo-6-methylthiohexanoic acid + Ethylendiamine dihydroiodide <=> Aminoacetaldehyde + Dihomomethionine

88871. R59648
   2-Oxo-6-methylthiohexanoic acid + L-beta-Phenylalanine <=> 3-Oxo-3-phenylpropanoate + Dihomomethionine

88872. R59672
   beta-Phenylalanoyl-CoA + 2-Oxo-6-methylthiohexanoic acid <=> Benzoyl acetyl-CoA + Dihomomethionine

88873. R59719
   Dihomomethionine + Pyruvophenone <=> D-Cathinone + 2-Oxo-6-methylthiohexanoic acid

88874. R59747
   1-Aminomethylphosphonic acid + 2-Oxo-6-methylthiohexanoic acid <=> Dihomomethionine + Formylphosphonate

88875. R59773
   Hydroxypyruvaldehyde phosphate + Dihomomethionine <=> 3-Amino-2-oxopropyl phosphate + 2-Oxo-6-methylthiohexanoic acid

88876. R59793
   3,5-Dihydroxy-phenylglycine + 2-Oxo-6-methylthiohexanoic acid <=> 3,5-Dihydroxyphenylglyoxylate + Dihomomethionine

88877. R59732
   3,5-Dihydroxy-phenylglycine + Pyruvophenone <=> D-Cathinone + 3,5-Dihydroxyphenylglyoxylate

88878. R59766
   1-Aminomethylphosphonic acid + 3,5-Dihydroxyphenylglyoxylate <=> 3,5-Dihydroxy-phenylglycine + Formylphosphonate

88879. R59743
   1-Aminomethylphosphonic acid + 2-Oxo-9-methylthiononanoic acid <=> Pentahomomethionine + Formylphosphonate

88880. R59716
   D-Cathinone + 2-Oxo-9-methylthiononanoic acid <=> Pentahomomethionine + Pyruvophenone

88881. R59770
   Hydroxypyruvaldehyde phosphate + Pentahomomethionine <=> 3-Amino-2-oxopropyl phosphate + 2-Oxo-9-methylthiononanoic acid

88882. R59790
   3,5-Dihydroxy-phenylglycine + 2-Oxo-9-methylthiononanoic acid <=> 3,5-Dihydroxyphenylglyoxylate + Pentahomomethionine

88883. R59786
   3,5-Dihydroxy-phenylglycine + Hydroxypyruvaldehyde phosphate <=> 3-Amino-2-oxopropyl phosphate + 3,5-Dihydroxyphenylglyoxylate

88884. R59789
   3,5-Dihydroxy-phenylglycine + 2-Oxo-8-methylthiooctanoic acid <=> 3,5-Dihydroxyphenylglyoxylate + Tetrahomomethionine

88885. R59791
   3,5-Dihydroxy-phenylglycine + 2-Oxo-10-methylthiodecanoic acid <=> 3,5-Dihydroxyphenylglyoxylate + Hexahomomethionine

88886. R59794
   3,5-Dihydroxy-phenylglycine + 2-Oxo-7-methylthioheptanoic acid <=> 3,5-Dihydroxyphenylglyoxylate + Trihomomethionine

88887. R59795
   3,5-Dihydroxyphenylglyoxylate + Nocardicin C <=> 3,5-Dihydroxy-phenylglycine + Nocardicin D

88888. R59335
   3-Methoxy-4-hydroxyphenylacetaldehyde + Nocardicin C <=> 3-Methoxytyramine + Nocardicin D

88889. R59370
   3-Methoxy-4-hydroxyphenylglycolaldehyde + Nocardicin C <=> L-Normetanephrine + Nocardicin D

88890. R59408
   4-(2-Amino-5-hydroxyphenyl)-2,4-dioxobutanoate + Nocardicin C <=> 5-Hydroxykynurenine + Nocardicin D

88891. R59441
   Nocardicin C + Malonaldehyde <=> 3-Aminopropanal + Nocardicin D

88892. R59473
   Se-Methyl-L-selenocysteine + Nocardicin D <=> Nocardicin C + Methylselenopyruvate

88893. R59508
   Parapyruvate + Nocardicin C <=> 4-Hydroxy-4-methylglutamate + Nocardicin D

88894. R59539
   2-Oxo-3-hydroxy-4-phosphobutanoate + Nocardicin C <=> O-Phospho-4-hydroxy-L-threonine + Nocardicin D

88895. R59571
   Clavaminic acid + Nocardicin D <=> Clavulanate-9-aldehyde + Nocardicin C

88896. R59598
   Glyoxal + Nocardicin C <=> Aminoacetaldehyde + Nocardicin D

88897. R59623
   Aminoacetaldehyde + Nocardicin C <=> Nocardicin D + Ethylendiamine dihydroiodide

88898. R59650
   Nocardicin D + L-beta-Phenylalanine <=> 3-Oxo-3-phenylpropanoate + Nocardicin C

88899. R59674
   beta-Phenylalanoyl-CoA + Nocardicin D <=> Benzoyl acetyl-CoA + Nocardicin C

88900. R59721
   Pyruvophenone + Nocardicin C <=> D-Cathinone + Nocardicin D

88901. R59749
   1-Aminomethylphosphonic acid + Nocardicin D <=> Nocardicin C + Formylphosphonate

88902. R59775
   Hydroxypyruvaldehyde phosphate + Nocardicin C <=> 3-Amino-2-oxopropyl phosphate + Nocardicin D

88903. R59833
   N2-Acetyl-L-aminoadipate semialdehyde + Nocardicin C <=> N2-Acetyl-L-lysine + Nocardicin D

88904. R59824
   N2-Acetyl-L-aminoadipate semialdehyde + gamma-L-Glutamylputrescine <=> N2-Acetyl-L-lysine + gamma-Glutamyl-gamma-aminobutyraldehyde

88905. R59825
   N2-Acetyl-L-aminoadipate semialdehyde + Didemethylcitalopram <=> N2-Acetyl-L-lysine + Citalopram aldehyde

88906. R59826
   N2-Acetyl-L-lysine + 2-Oxo-8-methylthiooctanoic acid <=> N2-Acetyl-L-aminoadipate semialdehyde + Tetrahomomethionine

88907. R59827
   N2-Acetyl-L-lysine + 2-Oxo-9-methylthiononanoic acid <=> N2-Acetyl-L-aminoadipate semialdehyde + Pentahomomethionine

88908. R59828
   N2-Acetyl-L-lysine + 2-Oxo-10-methylthiodecanoic acid <=> N2-Acetyl-L-aminoadipate semialdehyde + Hexahomomethionine

88909. R59829
   N2-Acetyl-L-lysine + 2-Oxo-4-phenylbutyric acid <=> N2-Acetyl-L-aminoadipate semialdehyde + L-Homophenylalanine

88910. R59830
   N2-Acetyl-L-lysine + 2-Oxo-5-methylthiopentanoic acid <=> N2-Acetyl-L-aminoadipate semialdehyde + Homomethionine

88911. R59831
   N2-Acetyl-L-lysine + 2-Oxo-6-methylthiohexanoic acid <=> N2-Acetyl-L-aminoadipate semialdehyde + Dihomomethionine

88912. R59832
   N2-Acetyl-L-lysine + 2-Oxo-7-methylthioheptanoic acid <=> N2-Acetyl-L-aminoadipate semialdehyde + Trihomomethionine

88913. R59834
   N2-Acetyl-L-aminoadipate semialdehyde + Demethylphosphinothricin <=> N2-Acetyl-L-lysine + Deamino-alpha-keto-demethylphosphinothricin

88914. R59835
   N2-Acetyl-L-aminoadipate semialdehyde + LysW-gamma-L-lysine <=> N2-Acetyl-L-lysine + LysW-gamma-L-alpha-aminoadipate 6-semialdehyde

88915. R59836
   N2-Acetyl-L-aminoadipate semialdehyde + (2R,3R)-3-Methylornithinyl-N6-lysine <=> N2-Acetyl-L-lysine + (2R,3R)-3-Methylglutamyl-5-semialdehyde-N6-lysine

88916. R59837
   N2-Acetyl-L-aminoadipate semialdehyde + 2'-Deamino-2'-hydroxyneamine <=> N2-Acetyl-L-lysine + 2'-Deamino-2'-hydroxy-6'-dehydroparomamine

88917. R59838
   N2-Acetyl-L-lysine + (3S)-2-Oxo-3-phenylbutanoate <=> N2-Acetyl-L-aminoadipate semialdehyde + (2S,3S)-3-Methylphenylalanine

88918. R59839
   N2-Acetyl-L-lysine + C20911 <=> N2-Acetyl-L-aminoadipate semialdehyde + C20912

88919. R59840
   N2-Acetyl-L-aminoadipate semialdehyde + LysW-L-ornithine <=> N2-Acetyl-L-lysine + LysW-L-glutamate 5-semialdehyde

88920. R130323
   H2O + N2-Acetyl-L-lysine <=> Acetate + L-Lysine

88921. R127127
   H2O + Echitovenine <=> Acetate + Minovincinine

88922. R127138
   H2O + Megalomicin C1 <=> Acetate + Megalomicin B

88923. R127139
   H2O + Resorcinol monoacetate <=> Acetate + Resorcinol

88924. R36737
   Resorcinol + Echitovenine <=> Minovincinine + Resorcinol monoacetate

88925. R36875
   Acetic ester + Minovincinine <=> Alcohol + Echitovenine

88926. R36876
   Acetic ester + Norajmaline <=> Alcohol + 17-O-Acetylnorajmaline

88927. R36877
   Acetic ester + Taxa-4(20),11(12)-dien-5alpha-ol <=> Alcohol + Taxa-4(20),11(12)-dien-5alpha-yl acetate

88928. R36878
   Acetic ester + Megalomicin A <=> Alcohol + Megalomicin B

88929. R36879
   Acetic ester + Megalomicin B <=> Alcohol + Megalomicin C1

88930. R36881
   Acetic ester + Hamayne <=> Alcohol + 3-O-Acetylhamayne

88931. R36882
   Acetic ester + Pseudolycorine <=> Alcohol + 2-O-Acetylpseudolycorine

88932. R40451
   Alcohol + Propyl cinnamate <=> Propane-1-ol + Alkyl cinnamate

88933. R39409
   1-O,6-O-Digalloyl-beta-D-glucose + n-Propyl gallate <=> 1-O,2-O,6-O-Trigalloyl-beta-D-glucose + Propane-1-ol

88934. R39397
   1-O,6-O-Digalloyl-beta-D-glucose + 1,2,3,6-Tetrakis-O-galloyl-beta-D-glucose <=> 2 1-O,2-O,6-O-Trigalloyl-beta-D-glucose

88935. R39399
   1-O,6-O-Digalloyl-beta-D-glucose + Pentagalloylglucose <=> 1-O,2-O,6-O-Trigalloyl-beta-D-glucose + 1,2,3,6-Tetrakis-O-galloyl-beta-D-glucose

88936. R39400
   1-O,6-O-Digalloyl-beta-D-glucose + Pentagalloylglucose <=> 1-O,2-O,6-O-Trigalloyl-beta-D-glucose + 1,2,3,4-Tetragalloyl-alpha-D-glucose

88937. R39403
   1-O,6-O-Digalloyl-beta-D-glucose + Epigallocatechin 3-gallate <=> 1-O,2-O,6-O-Trigalloyl-beta-D-glucose + (+)-Gallocatechin

88938. R39405
   1-O,6-O-Digalloyl-beta-D-glucose + Casuarictin <=> 1-O,2-O,6-O-Trigalloyl-beta-D-glucose + Pedunculagin

88939. R39407
   1-O,6-O-Digalloyl-beta-D-glucose + Eugeniin <=> 1-O,2-O,6-O-Trigalloyl-beta-D-glucose + Tellimagrandin I

88940. R39542
   1-O,2-O,6-O-Trigalloyl-beta-D-glucose + 4-o-Galloylbergenin <=> 1,2,3,6-Tetrakis-O-galloyl-beta-D-glucose + Bergenin

88941. R31313
   Quinate + Pentagalloylglucose <=> 1,2,3,6-Tetrakis-O-galloyl-beta-D-glucose + Theogallin

88942. R39543
   1-O,2-O,6-O-Trigalloyl-beta-D-glucose + 11-o-Galloylbergenin <=> 1,2,3,6-Tetrakis-O-galloyl-beta-D-glucose + Bergenin

88943. R39544
   1-O,2-O,6-O-Trigalloyl-beta-D-glucose + Pentagalloylglucose <=> 2 1,2,3,6-Tetrakis-O-galloyl-beta-D-glucose

88944. R39545
   1-O,2-O,6-O-Trigalloyl-beta-D-glucose + Pentagalloylglucose <=> 1,2,3,6-Tetrakis-O-galloyl-beta-D-glucose + 1,2,3,4-Tetragalloyl-alpha-D-glucose

88945. R39546
   1-O,2-O,6-O-Trigalloyl-beta-D-glucose + Epigallocatechin 3-gallate <=> 1,2,3,6-Tetrakis-O-galloyl-beta-D-glucose + (+)-Gallocatechin

88946. R39547
   1-O,2-O,6-O-Trigalloyl-beta-D-glucose + Casuarictin <=> 1,2,3,6-Tetrakis-O-galloyl-beta-D-glucose + Pedunculagin

88947. R39548
   1-O,2-O,6-O-Trigalloyl-beta-D-glucose + Eugeniin <=> 1,2,3,6-Tetrakis-O-galloyl-beta-D-glucose + Tellimagrandin I

88948. R39549
   1-O,2-O,6-O-Trigalloyl-beta-D-glucose + n-Propyl gallate <=> 1,2,3,6-Tetrakis-O-galloyl-beta-D-glucose + Propane-1-ol

88949. R39868
   1,2,3,6-Tetrakis-O-galloyl-beta-D-glucose + 4-o-Galloylbergenin <=> Pentagalloylglucose + Bergenin

88950. R31314
   Quinate + Pentagalloylglucose <=> 1,2,3,4-Tetragalloyl-alpha-D-glucose + Theogallin

88951. R39870
   1,2,3,6-Tetrakis-O-galloyl-beta-D-glucose <=> 1,2,3,4-Tetragalloyl-alpha-D-glucose

88952. R39875
   Pentagalloylglucose + Propane-1-ol <=> 1,2,3,4-Tetragalloyl-alpha-D-glucose + n-Propyl gallate

88953. R39876
   Pentagalloylglucose + Tellimagrandin I <=> Eugeniin + 1,2,3,4-Tetragalloyl-alpha-D-glucose

88954. R31321
   Quinate + Eugeniin <=> Tellimagrandin I + Theogallin

88955. R39873
   1,2,3,6-Tetrakis-O-galloyl-beta-D-glucose + Eugeniin <=> Pentagalloylglucose + Tellimagrandin I

88956. R39869
   1,2,3,6-Tetrakis-O-galloyl-beta-D-glucose + 11-o-Galloylbergenin <=> Pentagalloylglucose + Bergenin

88957. R39871
   1,2,3,6-Tetrakis-O-galloyl-beta-D-glucose + Epigallocatechin 3-gallate <=> Pentagalloylglucose + (+)-Gallocatechin

88958. R39872
   1,2,3,6-Tetrakis-O-galloyl-beta-D-glucose + Casuarictin <=> Pentagalloylglucose + Pedunculagin

88959. R39874
   1,2,3,6-Tetrakis-O-galloyl-beta-D-glucose + n-Propyl gallate <=> Pentagalloylglucose + Propane-1-ol

88960. R39877
   Pentagalloylglucose + Bergenin <=> 1,2,3,4-Tetragalloyl-alpha-D-glucose + 4-o-Galloylbergenin

88961. R31289
   Quinate + 4-o-Galloylbergenin <=> Bergenin + Theogallin

88962. R31290
   Quinate + 11-o-Galloylbergenin <=> Bergenin + Theogallin

88963. R39878
   Pentagalloylglucose + Bergenin <=> 1,2,3,4-Tetragalloyl-alpha-D-glucose + 11-o-Galloylbergenin

88964. R39879
   Pentagalloylglucose + Pedunculagin <=> Casuarictin + 1,2,3,4-Tetragalloyl-alpha-D-glucose

88965. R31320
   Quinate + Casuarictin <=> Pedunculagin + Theogallin

88966. R31319
   Quinate + Epigallocatechin 3-gallate <=> Theogallin + (+)-Gallocatechin

88967. R20072
   Oxygen + 2 H+ + (+)-Gallocatechin <=> H2O + Leucodelphinidin

88968. R39880
   Pentagalloylglucose + (+)-Gallocatechin <=> Epigallocatechin 3-gallate + 1,2,3,4-Tetragalloyl-alpha-D-glucose

88969. R126967
   H2O + Propyl cinnamate <=> trans-Cinnamate + Propane-1-ol

88970. R120272
   4-Aminobutanoate + Cinnamoyl-CoA <=> trans-Cinnamate + 4-Aminobutanoyl-CoA

88971. R119369
   (S)-Lactate + 4-Aminobutanoyl-CoA <=> 4-Aminobutanoate + Lactoyl-CoA

88972. R119594
   3-Oxopropanoate + 4-Aminobutanoyl-CoA <=> 4-Aminobutanoate + 3-Oxopropionyl-CoA

88973. R119653
   p-Coumaroyl-CoA + 4-Aminobutanoate <=> 4-Coumarate + 4-Aminobutanoyl-CoA

88974. R120086
   L-Carnitine + 4-Aminobutanoyl-CoA <=> 4-Aminobutanoate + L-Carnitinyl-CoA

88975. R120067
   L-Carnitine + Pentanoyl-CoA <=> Pentanoate + L-Carnitinyl-CoA

88976. R120068
   L-Carnitine + Propenoyl-CoA <=> Acrylic acid + L-Carnitinyl-CoA

88977. R120069
   L-Carnitine + Citramalyl-CoA <=> Citramalate + L-Carnitinyl-CoA

88978. R120070
   L-Carnitine + 2-Methylbutanoyl-CoA <=> 2-Methylbutyrate + L-Carnitinyl-CoA

88979. R119039
   (3S)-Citryl-CoA + 2-Methylbutyrate <=> Citrate + 2-Methylbutanoyl-CoA

88980. R119036
   Citrate + Pentanoyl-CoA <=> (3S)-Citryl-CoA + Pentanoate

88981. R119037
   Citrate + Propenoyl-CoA <=> Acrylic acid + (3S)-Citryl-CoA

88982. R118352
   beta-Alanine + Propenoyl-CoA <=> Acrylic acid + beta-Alanyl-CoA

88983. R118314
   beta-Alanyl-CoA + L-beta-Phenylalanine <=> beta-Alanine + beta-Phenylalanoyl-CoA

88984. R59424
   4-(2-Amino-5-hydroxyphenyl)-2,4-dioxobutanoate + beta-Phenylalanoyl-CoA <=> 5-Hydroxykynurenine + Benzoyl acetyl-CoA

88985. R59396
   5-Hydroxykynurenine + Glyoxal <=> 4-(2-Amino-5-hydroxyphenyl)-2,4-dioxobutanoate + Aminoacetaldehyde

88986. R59400
   5-Hydroxykynurenine + Hydroxypyruvaldehyde phosphate <=> 4-(2-Amino-5-hydroxyphenyl)-2,4-dioxobutanoate + 3-Amino-2-oxopropyl phosphate

88987. R59403
   5-Hydroxykynurenine + Pyruvophenone <=> 4-(2-Amino-5-hydroxyphenyl)-2,4-dioxobutanoate + D-Cathinone

88988. R59409
   5-Hydroxykynurenine + Deamino-alpha-keto-demethylphosphinothricin <=> 4-(2-Amino-5-hydroxyphenyl)-2,4-dioxobutanoate + Demethylphosphinothricin

88989. R59336
   3-Methoxy-4-hydroxyphenylacetaldehyde + Demethylphosphinothricin <=> 3-Methoxytyramine + Deamino-alpha-keto-demethylphosphinothricin

88990. R59371
   3-Methoxy-4-hydroxyphenylglycolaldehyde + Demethylphosphinothricin <=> L-Normetanephrine + Deamino-alpha-keto-demethylphosphinothricin

88991. R59442
   3-Aminopropanal + Deamino-alpha-keto-demethylphosphinothricin <=> Demethylphosphinothricin + Malonaldehyde

88992. R59474
   Se-Methyl-L-selenocysteine + Deamino-alpha-keto-demethylphosphinothricin <=> Demethylphosphinothricin + Methylselenopyruvate

88993. R59509
   Parapyruvate + Demethylphosphinothricin <=> 4-Hydroxy-4-methylglutamate + Deamino-alpha-keto-demethylphosphinothricin

88994. R59540
   2-Oxo-3-hydroxy-4-phosphobutanoate + Demethylphosphinothricin <=> O-Phospho-4-hydroxy-L-threonine + Deamino-alpha-keto-demethylphosphinothricin

88995. R59572
   Clavaminic acid + Deamino-alpha-keto-demethylphosphinothricin <=> Clavulanate-9-aldehyde + Demethylphosphinothricin

88996. R59599
   Aminoacetaldehyde + Deamino-alpha-keto-demethylphosphinothricin <=> Glyoxal + Demethylphosphinothricin

88997. R58764
   1-(p-Hydroxyphenyl)ethylamine + Glyoxal <=> Aminoacetaldehyde + 4'-Hydroxyacetophenone

88998. R59351
   3-Methoxytyramine + Glyoxal <=> 3-Methoxy-4-hydroxyphenylacetaldehyde + Aminoacetaldehyde

88999. R59337
   3-Methoxy-4-hydroxyphenylacetaldehyde + LysW-gamma-L-lysine <=> 3-Methoxytyramine + LysW-gamma-L-alpha-aminoadipate 6-semialdehyde

89000. R59372
   3-Methoxy-4-hydroxyphenylglycolaldehyde + LysW-gamma-L-lysine <=> L-Normetanephrine + LysW-gamma-L-alpha-aminoadipate 6-semialdehyde

89001. R59412
   5-Hydroxykynurenine + LysW-gamma-L-alpha-aminoadipate 6-semialdehyde <=> 4-(2-Amino-5-hydroxyphenyl)-2,4-dioxobutanoate + LysW-gamma-L-lysine

89002. R59444
   3-Aminopropanal + LysW-gamma-L-alpha-aminoadipate 6-semialdehyde <=> Malonaldehyde + LysW-gamma-L-lysine

89003. R59345
   3-Methoxy-4-hydroxyphenylacetaldehyde + 3-Aminopropanal <=> 3-Methoxytyramine + Malonaldehyde

89004. R59379
   3-Methoxy-4-hydroxyphenylglycolaldehyde + 3-Aminopropanal <=> L-Normetanephrine + Malonaldehyde

89005. R59411
   4-(2-Amino-5-hydroxyphenyl)-2,4-dioxobutanoate + 3-Aminopropanal <=> 5-Hydroxykynurenine + Malonaldehyde

89006. R59429
   3-Aminopropanal + Glyoxal <=> Aminoacetaldehyde + Malonaldehyde

89007. R59433
   3-Aminopropanal + Hydroxypyruvaldehyde phosphate <=> 3-Amino-2-oxopropyl phosphate + Malonaldehyde

89008. R59436
   3-Aminopropanal + Pyruvophenone <=> D-Cathinone + Malonaldehyde

89009. R59443
   3-Aminopropanal + Methylselenopyruvate <=> Se-Methyl-L-selenocysteine + Malonaldehyde

89010. R59446
   Malonaldehyde + (2R,3R)-3-Methylornithinyl-N6-lysine <=> 3-Aminopropanal + (2R,3R)-3-Methylglutamyl-5-semialdehyde-N6-lysine

89011. R59338
   3-Methoxy-4-hydroxyphenylacetaldehyde + (2R,3R)-3-Methylornithinyl-N6-lysine <=> 3-Methoxytyramine + (2R,3R)-3-Methylglutamyl-5-semialdehyde-N6-lysine

89012. R59373
   3-Methoxy-4-hydroxyphenylglycolaldehyde + (2R,3R)-3-Methylornithinyl-N6-lysine <=> L-Normetanephrine + (2R,3R)-3-Methylglutamyl-5-semialdehyde-N6-lysine